Helicobacter_pylori_26695_SEED_model (dengxiao01/model_contorl): Lysine biosynthesis
Organism: Helicobacter pylori 26695
3 reactions and 2 genes.
The model file names no subsystems; reactions are grouped by the subsystem or pathway that their identifiers have in BiGG, VMH, KEGG or MetaCyc, so a group may be only a fragment of its pathway.

- (S)-2-amino-6-oxoheptanedioate -> H(+) + (S)-2,3,4,5-tetrahydrodipicolinate + H2O in the cytoplasm. mnxr108820c3 (EC 3.5.99.-), spontaneous (no gene). Rhea 24797, 24798; KEGG R04336; MetaNetX MNXR108820.
- ATP + meso-2,6-diaminoheptanedioate + UDP-N-acetyl-alpha-D-muramoyl-L-alanyl-D-glutamate -> UDP-N-acetyl-alpha-D-muramoyl-L-alanyl-gamma-D-glutamyl-meso-2,6-diaminoheptanedioate + H(+) + ADP + phosphate in the cytoplasm. mnxr147821c3 (EC 6.3.2.13), encoded by peg.1481. Rhea 23676, 23677; KEGG R02788; MetaNetX MNXR147821.
- D-alanyl-D-alanine + UDP-N-acetyl-alpha-D-muramoyl-L-alanyl-gamma-D-glutamyl-meso-2,6-diaminoheptanedioate + ATP -> ADP + UDP-N-acetylmuramoyl-L-alanyl-D-glutamyl-6-carboxy-L-lysyl-D-alanyl- D-alanine + phosphate in the cytoplasm. mnxr148841c3 (EC 6.3.2.10, 6.3.2.15), encoded by peg.732. MetaNetX MNXR148841.

Genes: peg.1481, peg.732